One subsystem of Gut microbiome atlas model msp_0689, a genome-scale metabolic model of Clostridiales bacterium UBA1701 / Clostridia bacterium CIM:MAG 26 (metagenomic species pangenome msp_0689): 14 reactions.
The model file names no subsystems; reactions are grouped by the subsystem or pathway that their identifiers have in BiGG, VMH, KEGG or MetaCyc, so a group may be only a fragment of its pathway.

- NADH + H+ + Dihydrofolate → NAD + Tetrahydrofolate in the cytosol. 5,6,7,8-Tetrahydrofolate:NAD+ oxidoreductase (EC 1.5.1.3), no gene assigned.
- ATP + Formate + Tetrahydrofolate → ADP + Phosphate + 10-Formyltetrahydrofolate in the cytosol. Formate:tetrahydrofolate ligase (ADP-forming) (EC 3.5.4.9, 6.3.4.3), no gene assigned.
- H2O + 5-10-Methenyltetrahydrofolate ⇌ H+ + 10-Formyltetrahydrofolate in the cytosol. 5,10-Methenyltetrahydrofolate 5-hydrolase(decyclizing) (EC 3.5.4.9, 6.3.4.3), no gene assigned.
- 10-Formyltetrahydrofolate + L-Methionyl-tRNA → H+ + Tetrahydrofolate + N-Formylmethionyl-tRNA in the cytosol. 10-Formyltetrahydrofolate:L-methionyl-tRNA N-formyltransferase (EC 2.1.2.9), no gene assigned.
- 2 NADP + Tetrahydrofolate → 2 NADPH + 2 H+ + Folate in the cytosol. dihydrofolate reductase (EC 1.5.1.3), no gene assigned.
- 2 NAD + Tetrahydrofolate ⇌ 2 NADH + 2 H+ + Folate in the cytosol. 5,6,7,8-Tetrahydrofolate:NAD+ oxidoreductase (EC 1.5.1.3), no gene assigned.
- NADPH + H+ + Dihydrofolate → NADP + Tetrahydrofolate in the cytosol. 5,6,7,8-Tetrahydrofolate:NADP+ oxidoreductase (EC 1.5.1.3), no gene assigned.
- NADP + 5-10-Methylenetetrahydrofolate ⇌ NADPH + 5-10-Methenyltetrahydrofolate in the cytosol. 5,10-methylenetetrahydrofolate:NADP+ oxidoreductase (EC 1.5.1.5), no gene assigned.
- H2O + 5-10-Methenyltetrahydrofolate ⇌ H+ + 5-Formyltetrahydrofolate in the cytosol. S-Aminomethyldihydrolipoylprotein:(6S)-tetrahydrofolate (EC 2.1.2.10), no gene assigned.
- ATP + 5-Formyltetrahydrofolate → ADP + Phosphate + 5-10-Methenyltetrahydrofolate in the cytosol. 5-Formyltetrahydrofolate cyclo-ligase (ADP-forming) (EC 6.3.3.2), no gene assigned.
- H2O + 5-10-Methenyltetrahydrofolate + GAR → 2 H+ + Tetrahydrofolate + N-Formyl-GAR in the cytosol. rxn03005 (EC 2.1.2.2), no gene assigned.
- NAD + Dihydrofolate → NADH + H+ + Folate in the cytosol. Dihydrofolate:NAD+ oxidoreductase (EC 1.5.1.3), no gene assigned.
- NADP + Dihydrofolate → NADPH + H+ + Folate in the cytosol. Dihydrofolate:NADP+ oxidoreductase (EC 1.5.1.3), no gene assigned.
- NADH + H+ + 5-10-Methylenetetrahydrofolate → NAD + 5-Methyltetrahydrofolate in the cytosol. 5-methyltetrahydrofolate:NAD+ oxidoreductase (EC 1.5.1.20), no gene assigned.

Subsystem: One carbon pool by folate